# Sulfur Metabolism (Ethanesulfonate) (SMP0442339)

Organism: Bacteroides salyersiae WAL 10018 = DSM 18765 = JCM 12988
Category: Metabolite Pathway / Metabolic
Propagated by homology from SMP0000942

## Summary
The sulfur metabolism pathway starts in three possible ways. The first is the uptake of sulfate through an active transport reaction via a sulfate transport system containing an ATP-binding protein which hydrolyses ATP. Sulfate is converted by the sulfate adenylyltransferase enzymatic complex to adenosine phosphosulfate through the addition of adenine from a molecule of ATP, along with one phosphate group. Adenosine phosphosulfate is further converted to phoaphoadenosine phosphosulfate through an ATP hydrolysis and dehydrogenation reaction by the adenylyl-sulfate kinase. Phoaphoadenosine phosphosulfate is finally dehydrogenated and converted to sulfite by phosphoadenosine phosphosulfate reductase. This reaction requires magnesium, and adenosine 3',5'-diphosphate is the bi-product. A thioredoxin is also oxidized. Sulfite can also be produced from the dehydrogenation of cyanide along with the conversion of thiosulfate to thiocyanate by the thiosulfate sulfurtransferase enzymatic complex. Sulfite next undergoes a series of reactions that lead to the production of pyruvic acid, which is a precursor for pathways such as gluconeogenesis. The first reaction in this series is the conversion of sulfite to hydrogen sulfide through hygrogenation and the deoxygenation of sulfite to form a water molecule. The reaction is catalyzed by the sulfite reductase [NADPH] flavoprotein alpha and beta components. Siroheme, 4Fe-4S, flavin mononucleotide, and FAD function as cofactors or prosthetic groups. Hydrogen sulfide next undergoes dehydrogenation in a reversible reaction to form L-Cysteine and acetic acid, via the cysteine synthase complex and the coenzyme pyridoxal 5'-phosphate. L-Cysteine is dehydrogenated and converted to 2-aminoacrylic acid (a bronsted acid) and hydrogen sulfide(which may be reused) by a larger enzymatic complex composed of cysteine synthase A/B, protein malY, cystathionine-β-lyase, and tryptophanase, along with the coenzyme pyridoxal 5'-phosphate. 2-aminoacrylic acid isomerizes to 2-iminopropanoate, which along with a water molecule and a hydrogen ion is lastly converted to pyruvic acid and ammonium in a spontaneous fashion. The second possible initial starting point for sulfur metabolism is the import of taurine(an alternate sulfur source) into the cytoplasm via the taurine ABC transporter complex. Taurine, oxoglutaric acid, and oxygen are converted to sulfite by the alpha-ketoglutarate-dependent taurine dioxygenase. Carbon dioxide, succinic acid, and aminoacetaldehyde are bi-products of this reaction. Sulfite next enters pyruvic acid synthesis as already described. The third variant of sulfur metabolism starts with the import of an alkyl sulfate, in this case 1-butanesulfonate, into the cytoplasm via an aliphatic sulfonate ABC transporter complex which hydrolyses ATP. 1-butanesulfonate is dehydrogenated and along with oxygen is converted to sulfite and betaine aldehyde by the FMNH2-dependent alkanesulfonate monooxygenase enzyme. Water and flavin mononucleotide(which is used in a subsequent reaction as a prosthetic group) are also produced. Sulfite is next converted to pyruvic acid by the process already described.